One subsystem of Model Exported from COBRA Toolbox (hongzhonglu/yeast_GEM_multi_omics_analysis), a genome-scale metabolic model of Saccharomyces cerevisiae S288C: 7 reactions and 3 genes.

1. 4-nitrophenyl phosphate phosphohydrolase
   H2O + 4-nitrophenyl phosphate <=> H+ + phosphate + 4-nitrophenol  (cytoplasm)
   Genes: PHO13 [YDL236W]
   Note: added after new annotation (PR #142)

2. beta-glucosidase (methyl-alpha-D-glucoside)
   H2O + methyl alpha-D-glucopyranoside <=> D-glucose + methanol  (cytoplasm)

3. arabinose reductase (D-arabinose)
   D-arabinose + H+ + NADPH => NADP(+) + D-arabinitol  (cytoplasm)
   Note: added after the Biolog update (PR #149); D-arabinose_C Source

4. D-arabinose 1-dehydrogenase (NADP)
   D-arabinose + NADP(+) => D-arabinono-1,4-lactone + H+ + NADPH  (cytoplasm)
   Genes: ARA1 [YBR149W]

5. Carboxylic ester hydrolases
   acetate + H+ + Hydroquinone => H2O + 4-hydroxyphenyl acetate  (cytoplasm)
   Note: metabolites observed in metabolomics data (PR #156)

6. 3-oxopropanoate carboxy-lyase
   H+ + 3-oxopropanoate => acetaldehyde + carbon dioxide  (cytoplasm)
   Note: metabolites observed in metabolomics data (PR #156)

7. D-ribulokinase
   ATP + D-ribulose <=> ADP + D-ribulose 5-phosphate + H+  (cytoplasm)
   Genes: YDR109C
   Note: New rxns from databases curation (PR #304)

Subsystem: Alternate carbon metabolism